AGORA2 Bacillus cereus BAG1X2 2: Nucleotide sugar metabolism
Organism: Bacillus cereus BAG1X2 2
9 reactions and 20 genes.

1. GTP:alpha-D-glucose-1-phosphate guanylyltransferase (AGPGT)
   D-Glucose 1-phosphate + GTP + H+ => GDP-glucose + Diphosphate  (cytosol)
   Genes: ICK_RS28015

2. S-adenosyl-L-methionine:dTDP-3-amino-3,4,6-trideoxy-alpha-D-glucopyranose 3-N,N-dimethyltransferase (ATOGPDMT)
   2 S-Adenosyl-L-methionine + dTDP-3-amino-3,4,6-trideoxy-alpha-D-glucose <=> 2 S-Adenosyl-L-homocysteine + dTDP-alpha-D-desosamine + 2 H+  (cytosol)
   Genes: ICK_RS21375 or WP_016082457.1

3. S-adenosyl-L-methionine:dTDP-4-oxo-2,6-dideoxy-L-mannose methyltransferase (ODDOMMT)
   S-Adenosyl-L-methionine + dTDP-4-oxo-2,6-dideoxy-L-mannose <=> S-Adenosyl-L-homocysteine + dTDP-3-methyl-4-oxo-2,6-dideoxy-L-glucose + H+  (cytosol)
   Genes: ICK_RS21375 or WP_016082457.1

4. CDP-3,6-dideoxy-D-glucose 2-epimerase (DDOGE)
   CDP-3,6-dideoxy-D-glucose <=> CDP-3,6-dideoxy-D-mannose  (cytosol)
   Genes: WP_000140121.1 or ICK_RS01560

5. ADP:glucose-1-phosphate adenylyltransferase (G1PAT)
   ADP + D-Glucose 1-phosphate + H+ <=> ADP alpha-D-glucoside(2-) + phosphate  (cytosol)
   Genes: WP_016082321.1

6. Glucose-1-Phosphate Thymidylyltransferase (G1PTT), EC 2.7.7.24
   dTTP + D-Glucose 1-phosphate + H+ => dTDP-glucose(2-) + Diphosphate  (cytosol)
   Genes: ICK_RS21340 or ICK_RS29770 or WP_016083393.1
   MetaNetX MNXR69063

7. DTDPglucose 4, 6-Dehydratase (TDPGDH), EC 4.2.1.46
   dTDP-glucose(2-) => dTDP-4-dehydro-6-deoxy-alpha-D-glucose(2-) + H2O  (cytosol)
   Genes: ICK_RS29780 or ICK_RS24895 or ICK_RS21330 or ICK_RS14870 or WP_016082449.1 or WP_016081523.1 or WP_016083395.1
   MetaNetX MNXR5009

8. UDP-4-amino-4-deoxy-L-arabinose--oxoglutarate aminotransferase (OGLUAT)
   L-glutamate + UDP-4-ketopentose <=> 2-Oxoglutarate + UDP-4-amino-4-deoxy-L-arabinose  (cytosol)
   Genes: WP_016082971.1

9. ATP:D-ribose-5-phosphate 1-phosphotransferase (R5PPT)
   ATP + alpha-D-Ribose 5-phosphate <=> ADP + H+ + D-Ribose 1,5-bisphosphate  (cytosol)
   Genes: ICK_RS00870 or ICK_RS32375 or WP_000280851.1